# Biosynthesis of nucleotide sugars - Arthrobacter sp. PAMC25564
KEGG pathway artp01250
Organism: Arthrobacter sp. PAMC25564 (Prokaryotes > Bacteria > Actinomycetota > Arthrobacter)
The steps and any description are KEGG's general ones. This genome's genes are matched to them by orthology.
Class: Pathway map

## UDP-MurNAc biosynthesis, Fru-6P => UDP-MurNAc (module M00995, complete in this genome)
Step 1: D-Fructose 6-phosphate => D-Glucosamine 6-phosphate. L-Glutamine + D-Fructose 6-phosphate <=> L-Glutamate + D-Glucosamine 6-phosphate (R00768, EC 2.6.1.16). Catalysed by glutamine---fructose-6-phosphate transaminase (isomerizing): glmS (E5206_06165), glmS (E5206_07320).
Step 2: D-Glucosamine 6-phosphate => alpha-D-Glucosamine 1-phosphate. alpha-D-Glucosamine 1-phosphate <=> D-Glucosamine 6-phosphate (R02060, EC 5.4.2.10). Catalysed by phosphoglucosamine mutase: E5206_06160, E5206_07300.
Step 3: alpha-D-Glucosamine 1-phosphate => N-Acetyl-alpha-D-glucosamine 1-phosphate. Acetyl-CoA + alpha-D-Glucosamine 1-phosphate <=> CoA + N-Acetyl-alpha-D-glucosamine 1-phosphate (R05332, EC 2.3.1.157). Catalysed by bifunctional UDP-N-acetylglucosamine pyrophosphorylase / glucosamine-1-phosphate N-acetyltransferase: glmU (E5206_17215).
Step 4: N-Acetyl-alpha-D-glucosamine 1-phosphate => UDP-N-acetyl-alpha-D-glucosamine. UTP + N-Acetyl-alpha-D-glucosamine 1-phosphate <=> Diphosphate + UDP-N-acetyl-alpha-D-glucosamine (R00416, EC 2.7.7.23). Catalysed by bifunctional UDP-N-acetylglucosamine pyrophosphorylase / glucosamine-1-phosphate N-acetyltransferase: glmU.
Step 5: UDP-N-acetyl-alpha-D-glucosamine => UDP-N-acetyl-3-(1-carboxyvinyl)-D-glucosamine. Phosphoenolpyruvate + UDP-N-acetyl-alpha-D-glucosamine <=> UDP-N-acetyl-3-(1-carboxyvinyl)-D-glucosamine + Orthophosphate (R00660, EC 2.5.1.7). Catalysed by UDP-N-acetylglucosamine 1-carboxyvinyltransferase: E5206_04405, murA (E5206_09970).
Step 6: UDP-N-acetyl-3-(1-carboxyvinyl)-D-glucosamine => UDP-N-acetylmuramate. UDP-N-acetylmuramate + NAD+ <=> UDP-N-acetyl-3-(1-carboxyvinyl)-D-glucosamine + NADH + H+ (R03191, EC 1.3.1.98). Catalysed by UDP-N-acetylmuramate dehydrogenase: E5206_06825. Alternatively: UDP-N-acetylmuramate + NADP+ <=> UDP-N-acetyl-3-(1-carboxyvinyl)-D-glucosamine + NADPH + H+ (R03192, EC 1.3.1.98). Catalysed by UDP-N-acetylmuramate dehydrogenase: E5206_06825.

## UDP-Glc biosynthesis, Glc => UDP-Glc (module M00549, complete in this genome)
Step 1: alpha-D-Glucose => alpha-D-Glucose 6-phosphate. ATP + alpha-D-Glucose <=> ADP + alpha-D-Glucose 6-phosphate (R01786, EC 2.7.1.2). Catalysed by glucokinase: E5206_02830, E5206_15685. Alternatively: Polyphosphate + alpha-D-Glucose <=> Polyphosphate + alpha-D-Glucose 6-phosphate (R02189, EC 2.7.1.63). Catalysed by polyphosphate glucokinase: E5206_15500.
Step 2: alpha-D-Glucose 6-phosphate => D-Glucose 1-phosphate. D-Glucose 1-phosphate <=> alpha-D-Glucose 6-phosphate (R00959, EC 5.4.2.2). Catalysed by phosphoglucomutase: E5206_02335.
Step 3: D-Glucose 1-phosphate => UDP-glucose. UTP + D-Glucose 1-phosphate <=> Diphosphate + UDP-glucose (R00289, EC 2.7.7.9). Catalysed by UTP--glucose-1-phosphate uridylyltransferase: galU (E5206_06080), galU (E5206_07505).

## dTDP-L-Rha biosynthesis, Glc-1P => dTDP-L-Rha (module M00793, complete in this genome)
Step 1: D-Glucose 1-phosphate => dTDP-glucose. dTTP + D-Glucose 1-phosphate <=> Diphosphate + dTDP-glucose (R02328, EC 2.7.7.24). Catalysed by glucose-1-phosphate thymidylyltransferase: rfbA (E5206_08435).
Step 2: dTDP-glucose => dTDP-4-oxo-6-deoxy-D-glucose. dTDP-glucose <=> dTDP-4-oxo-6-deoxy-D-glucose + H2O (R06513, EC 4.2.1.46). Catalysed by dTDP-glucose 4,6-dehydratase: rfbB (E5206_08475), E5206_13800.
Step 3: dTDP-4-oxo-6-deoxy-D-glucose <=> dTDP-4-dehydro-beta-L-rhamnose (R06514, EC 5.1.3.13). Catalysed by dTDP-4-dehydrorhamnose 3,5-epimerase/reductase: E5206_08480.
Step 4: dTDP-4-dehydro-beta-L-rhamnose => dTDP-L-rhamnose. dTDP-L-rhamnose + NADP+ <=> dTDP-4-dehydro-beta-L-rhamnose + NADPH + H+ (R02777, EC 1.1.1.133). Catalysed by dTDP-4-dehydrorhamnose 3,5-epimerase/reductase: E5206_08480.

## GDP-Man biosynthesis, Fru-6P => GDP-Man (module M01000, complete in this genome)
Step 1: D-Fructose 6-phosphate <=> D-Mannose 6-phosphate. D-Mannose 6-phosphate <=> D-Fructose 6-phosphate (R00772, EC 5.3.1.8). Catalysed by mannose-6-phosphate isomerase: manA (E5206_17370).
Step 2: D-Mannose 6-phosphate <=> D-Mannose 1-phosphate (R01818, EC 5.4.2.8). Catalysed by phosphomannomutase: E5206_00270, E5206_17070.
Step 3: D-Mannose 1-phosphate => GDP-mannose. GTP + D-Mannose 1-phosphate <=> Diphosphate + GDP-mannose (R00885, EC 2.7.7.13). Catalysed by mannose-1-phosphate guanylyltransferase: E5206_17635.

## UDP-Gal biosynthesis, Gal => UDP-Gal (module M00554, complete in this genome)
Step 1: alpha-D-Galactose => alpha-D-Galactose 1-phosphate. ATP + alpha-D-Galactose <=> ADP + alpha-D-Galactose 1-phosphate (R01092, EC 2.7.1.6). Catalysed by galactokinase: galK (E5206_17490).
Step 2: alpha-D-Galactose 1-phosphate => UDP-alpha-D-galactose. UDP-glucose + alpha-D-Galactose 1-phosphate <=> D-Glucose 1-phosphate + UDP-alpha-D-galactose (R00955, EC 2.7.7.12). Catalysed by UDPglucose--hexose-1-phosphate uridylyltransferase: galT (E5206_05155).

## UDP-Galf biosynthesis, UDP-Glc => UDP-Galf (module M01004, complete in this genome)
Step 1: UDP-glucose <=> UDP-alpha-D-galactose (R00291, EC 5.1.3.2). Catalysed by UDP-glucose 4-epimerase: galE (E5206_07810), galE (E5206_13810), galE (E5206_17380).
Step 2: UDP-alpha-D-galactose <=> UDP-alpha-D-galactofuranose (R00505, EC 5.4.99.9). Catalysed by UDP-galactopyranose mutase: glf (E5206_08410).

## Further reactions
UDP-N-acetyl-alpha-D-glucosamine => UDP-N-acetyl-2-amino-2-deoxy-D-glucuronate. UDP-N-acetyl-alpha-D-glucosamine + 2 NAD+ + H2O <=> UDP-N-acetyl-2-amino-2-deoxy-D-glucuronate + 2 NADH + 2 H+ (R00421, EC 1.1.1.136). Catalysed by UDP-N-acetyl-D-glucosamine dehydrogenase: E5206_06100, E5206_17165.
UDP-2-acetamido-3-amino-2,3-dideoxy-alpha-D-glucuronate => UDP-2,3-diacetamido-2,3-dideoxy-alpha-D-glucuronate. Acetyl-CoA + UDP-2-acetamido-3-amino-2,3-dideoxy-alpha-D-glucuronate <=> CoA + UDP-2,3-diacetamido-2,3-dideoxy-alpha-D-glucuronate (R10100, EC 2.3.1.201). Catalysed by UDP-2-acetamido-3-amino-2,3-dideoxy-glucuronate N-acetyltransferase: E5206_03615.
UDP-glucose => UDP-glucuronate. UDP-glucose + H2O + 2 NAD+ <=> UDP-glucuronate + 2 NADH + 2 H+ (R00286, EC 1.1.1.22). Catalysed by UDPglucose 6-dehydrogenase: E5206_13805, E5206_13995, E5206_17845.
D-Glucose 1-phosphate => ADP-glucose. ATP + D-Glucose 1-phosphate <=> Diphosphate + ADP-glucose (R00948, EC 2.7.7.27). Catalysed by glucose-1-phosphate adenylyltransferase: glgC (E5206_12830).
alpha-D-Glucose 6-phosphate <=> D-Fructose 6-phosphate (R13199, EC 5.3.1.9). Catalysed by glucose-6-phosphate isomerase: E5206_13065.
UDP-L-arabinose <=> UDP-L-arabinofuranose (R09009, EC 5.4.99.9). Catalysed by UDP-galactopyranose mutase: glf.
D-Fructose => D-Fructose 6-phosphate. ATP + D-Fructose <=> ADP + D-Fructose 6-phosphate (R00760, EC 2.7.1.4). Catalysed by fructokinase: E5206_02420, E5206_05130, E5206_15995, E5206_18000.

## Modules complete in this genome
UDP-Glc biosynthesis, Glc => UDP-Glc (M00549)
UDP-Gal biosynthesis, Gal => UDP-Gal (M00554)
dTDP-L-Rha biosynthesis, Glc-1P => dTDP-L-Rha (M00793)
UDP-GlcNAc biosynthesis, prokaryotes, Fru-6P => UDP-GlcNAc (M00909)
UDP-MurNAc biosynthesis, Fru-6P => UDP-MurNAc (M00995)
UDP-Galf biosynthesis, UDP-Glc => UDP-Galf (M01004)
GDP-Man biosynthesis, Fru-6P => GDP-Man (M01000)
